Anaplerotic Reactions in Helicobacter rodentium ATCC 700285
Subsystem of EMBL GEMs Helicobacter rodentium ATCC 700285, a genome-scale metabolic model of Helicobacter rodentium ATCC 700285. It holds 6 reactions and 4 genes.
The model file names no subsystems; reactions are grouped by the subsystem or pathway that their identifiers have in BiGG, VMH, KEGG or MetaCyc, so a group may be only a fragment of its pathway.

1. Malate synthase (MALS), EC 2.3.3.9
   Acetyl-CoA + Glyoxylate + H2O → Coenzyme A + H+ + L-Malate  (cytosol)

2. Malic enzyme (NAD) (ME1), EC 1.1.1.39
   L-Malate + Nicotinamide adenine dinucleotide → CO2 + Nicotinamide adenine dinucleotide - reduced + Pyruvate  (cytosol)
   Genes: BS85_RS0103415

3. Malic enzyme (NADP) (ME2), EC 1.1.1.40
   L-Malate + Nicotinamide adenine dinucleotide phosphate → CO2 + Nicotinamide adenine dinucleotide phosphate - reduced + Pyruvate  (cytosol)
   Genes: BS85_RS0103415

4. Inorganic diphosphatase (PPA), EC 3.6.1.1
   H2O + Diphosphate → H+ + 2 Phosphate  (cytosol)
   Genes: BS85_RS0102030 or ppa

5. Inorganic triphosphatase (PPA2), EC 3.6.1.25
   H2O + Inorganic triphosphate → H+ + Phosphate + Diphosphate  (cytosol)
   Genes: BS85_RS0102030

6. Phosphoenolpyruvate carboxylase (PPC), EC 4.1.1.31
   CO2 + H2O + Phosphoenolpyruvate → H+ + Oxaloacetate + Phosphate  (cytosol)
   Genes: BS85_RS0103240